Purine metabolism in Lactobacillus delbrueckii subsp. lactis DSM 20072
Subsystem of Lactobacillus delbrueckii subsp. lactis DSM 20072 (Tjmoutinho/Lactobacillus), a genome-scale metabolic model of Lactobacillus delbrueckii subsp. lactis DSM 20072. It holds 48 reactions and 34 genes.
The model file names no subsystems; reactions are grouped by the subsystem or pathway that their identifiers have in BiGG, VMH, KEGG or MetaCyc, so a group may be only a fragment of its pathway.

reaction | equation | compartment | EC | gene rule | PMID
rxn00242_c: guanosine-3',5'-bis(diphosphate) 3'-diphosphohydrolase | H2O + Guanosine 3',5'-bis(diphosphate) -> PPi + GDP | cytosol | 3.1.7.2 | 888027_._6_._peg_._934 | -
rxn00097_c: ATP:AMP phosphotransferase | ATP + AMP + H+ <-> 2 ADP | cytosol | 2.7.4.3 | 888027_._6_._peg_._1776 | -
rxn05234_c: 2'-Deoxyguanosine 5'-triphosphate:oxydized-thioredoxin 2'-oxidoreductase | GTP + trdrd -> H2O + dGTP + trdox | cytosol | 1.17.4.2 | 888027_._6_._peg_._905 | -
rxn00790_c: 5-phosphoribosylamine:diphosphate phospho-alpha-D-ribosyltransferase (glutamate-amidating) | H2O + L-Glutamine + PRPP -> PPi + L-Glutamate + H+ + 5-Phosphoribosylamine | cytosol | 2.4.2.14 | 888027_._6_._peg_._1092 | -
rxn02895_c: 5-Phospho-D-ribosylamine:glycine ligase (ADP-forming) | ATP + Glycine + 5-Phosphoribosylamine -> ADP + Phosphate + H+ + GAR | cytosol | 6.3.4.13 | 888027_._6_._peg_._1096 | -
rxn03004_c: 10-Formyltetrahydrofolate:5'-phosphoribosylglycinamide formyltransferase | 10-Formyltetrahydrofolate + GAR <-> H+ + Tetrahydrofolate + N-Formyl-GAR | cytosol | 2.1.2.2 | 888027_._6_._peg_._1094 or 888027_._6_._peg_._1094 | -
rxn03137_c: 10-Formyltetrahydrofolate:5'-phosphoribosyl-5-amino-4-imidazolecarboxamide formyltransferase | 10-Formyltetrahydrofolate + AICAR <-> Tetrahydrofolate + FAICAR | cytosol | 2.1.2.3 | 888027_._6_._peg_._1095 and 888027_._6_._peg_._1095 | -
rxn00832_c: IMP 1,2-hydrolase (decyclizing) | H2O + IMP <-> FAICAR | cytosol | 2.1.2.3, 3.5.4.10 | 888027_._6_._peg_._1095 and 888027_._6_._peg_._1095 | -
rxn03084_c: 5'-Phosphoribosylformylglycinamide:L-glutamine amido-ligase (ADP-forming) | H2O + ATP + L-Glutamine + N-Formyl-GAR -> ADP + Phosphate + L-Glutamate + H+ + 5'-Phosphoribosylformylglycinamidine | cytosol | 6.3.5.3 | 888027_._6_._peg_._1089 and 888027_._6_._peg_._1090 and 888027_._6_._peg_._1091 | -
rxn02937_c: 2-(Formamido)-N1-(5-phosphoribosyl)acetamidine cyclo-ligase (ADP-forming) | ATP + 5'-Phosphoribosylformylglycinamidine <-> ADP + Phosphate + H+ + AIR | cytosol | 6.3.3.1 | 888027_._6_._peg_._1093 or 888027_._6_._peg_._1093 | -
rxn00132_c: Adenosine 5'-monophosphate phosphohydrolase | H2O + AMP -> Phosphate + Adenosine | cytosol | 3.1.3.5 | 888027_._6_._peg_._875 | -
rxn00927_c: Adenosine ribohydrolase | H2O + Adenosine <-> D-Ribose + Adenine | cytosol | 3.2.2.1, 3.2.2.7, 3.2.2.8 | 888027_._6_._peg_._1672 | -
rxn01545_c: Xanthosine ribohydrolase | H2O + Xanthosine <-> D-Ribose + XAN | cytosol | 3.2.2.1, 3.2.2.8 | 888027_._6_._peg_._1672 | -
rxn01299_c: Inosine ribohydrolase | H2O + Inosine <-> D-Ribose + HYXN | cytosol | 3.2.2.1, 3.2.2.2, 3.2.2.8 | 888027_._6_._peg_._1672 | -
rxn01226_c: Guanosine ribohydrolase | H2O + Guanosine <-> D-Ribose + Guanine | cytosol | 3.2.2.1, 3.2.2.8 | 888027_._6_._peg_._1672 | -
rxn00915_c: GMP:diphosphate 5-phospho-alpha-D-ribosyltransferase | PRPP + Guanine -> PPi + H+ + GMP | cytosol | 2.4.2.22, 2.4.2.7, 2.4.2.8 | 888027_._6_._peg_._782 | -
rxn00837_c: inosine-5'-phosphate:NADP+ oxidoreductase (aminating) | NADPH + 2 H+ + GMP -> NADP + NH3 + IMP | cytosol | 1.6.6.8, 1.7.1.7 | 888027_._6_._peg_._1449 | -
rxn00838_c: IMP:L-aspartate ligase (GDP-forming) | GTP + L-Aspartate + IMP -> Phosphate + GDP + 2 H+ + Adenylosuccinate | cytosol | 6.3.4.4 | 888027_._6_._peg_._1448 | -
rxn00800_c: N6-(1,2-dicarboxyethyl)AMP AMP-lyase (fumarate-forming) | Adenylosuccinate <-> AMP + Fumarate | cytosol | 4.3.2.2 | 888027_._6_._peg_._1087 or 888027_._6_._peg_._1087 | -
rxn03136_c: 1-(5'-Phosphoribosyl)-5-amino-4-(N-succinocarboxamide)-imidazole AMP-lyase | SAICAR <-> H+ + Fumarate + AICAR | cytosol | 4.3.2.2 | 888027_._6_._peg_._1087 or 888027_._6_._peg_._1087 | -
rxn00831_c: Inosine 5'-monophosphate phosphohydrolase | H2O + IMP -> Phosphate + Inosine | cytosol | 3.1.3.5, 3.1.3.99 | 888027_._6_._peg_._875 | -
rxn00834_c: IMP:NAD+ oxidoreductase | H2O + NAD + IMP <-> NADH + H+ + XMP | cytosol | 1.1.1.205 | 888027_._6_._peg_._246 | -
rxn01961_c: Xanthosine 5'-phosphate phosphohydrolase | H2O + XMP -> Phosphate + Xanthosine | cytosol | 3.1.3.5 | 888027_._6_._peg_._875 | -
rxn00913_c: Guanosine 5'-monophosphate phosphohydrolase | H2O + GMP -> Phosphate + Guanosine | cytosol | 3.1.3.5 | 888027_._6_._peg_._875 | -
rxn00239_c: ATP:GMP phosphotransferase | ATP + H+ + GMP <-> ADP + GDP | cytosol | 2.7.4.8 | 888027_._6_._peg_._196 or 888027_._6_._peg_._196 | -
rxn01225_c: Guanine aminohydrolase | H2O + H+ + Guanine -> NH3 + XAN | cytosol | 3.5.4.3 | 888027_._6_._peg_._507 | -
rxn01544_c: XMP:pyrophosphate phosphoribosyltransferase | PRPP + XAN -> PPi + H+ + XMP | cytosol | 2.4.2.22, 2.4.2.8 | 888027_._6_._peg_._782 or 888027_._6_._peg_._295 | -
rxn00836_c: IMP:diphosphate phospho-D-ribosyltransferase | PRPP + HYXN -> PPi + H+ + IMP | cytosol | 2.4.2.8 | 888027_._6_._peg_._782 | -
rxn00139_c: AMP:diphosphate phospho-D-ribosyltransferase | PRPP + Adenine -> PPi + AMP + H+ | cytosol | 2.4.2.7, 2.4.2.8 | 888027_._6_._peg_._1886 | -
rxn00134_c: ATP:adenosine 5'-phosphotransferase | ATP + Adenosine <-> ADP + AMP + H+ | cytosol | 2.7.1.20, 2.7.1.74 | 888027_._6_._peg_._711 | -
rxn01137_c: Adenosine aminohydrolase | H2O + H+ + Adenosine -> NH3 + Inosine | cytosol | 3.5.4.4 | 888027_._6_._peg_._507 | -
rxn03147_c: 1-(5-Phosphoribosyl)-5-amino-4-carboxyimidazole:L-aspartate ligase (ADP-forming) | ATP + L-Aspartate + 5'-Phosphoribosyl-4-carboxy-5-aminoimidazole -> ADP + Phosphate + H+ + SAICAR | cytosol | 6.3.2.6 | 888027_._6_._peg_._1088 or 888027_._6_._peg_._1093 | -
rxn00775_c: ADPribose ribophosphohydrolase | H2O + ADPribose -> AMP + 2 H+ + ribose-5-phosphate | cytosol | 3.6.1.-, 3.6.1.13, 3.6.1.21 | 888027_._6_._peg_._1361 or 888027_._6_._peg_._653 | -
rxn00303_c: ATP:GTP 3'-diphosphotransferase | ATP + GTP <-> AMP + 2 H+ + Guanosine 5'-triphosphate,3'-diphosphate | cytosol | 2.7.6.5 | 888027_._6_._peg_._934 or (888027_._6_._peg_._1374 or 888027_._6_._peg_._83) | -
rxn00065_c: ATP diphosphate-lyase (cyclizing; 3',5'-cyclic-AMP-forming) | ATP -> PPi + H+ + cAMP | cytosol | 4.6.1.1 | 888027_._6_._peg_._84 or 888027_._6_._peg_._84 | -
rxn02521_c: 2',3'-Cyclic AMP 3'-nucleotidohydrolase | H2O + 2',3'-Cyclic AMP -> H+ + 3'-AMP | cytosol | 3.1.4.16 | 888027_._6_._peg_._1665 | -
rxn03483_c: 2',3'-Cyclic GMP 3'-nucleotidohydrolase | H2O + 2',3'-Cyclic GMP -> H+ + Gp | cytosol | 3.1.4.16 | 888027_._6_._peg_._1665 | -
rxn00114_c: ATP:carbamate phosphotransferase | ATP + CO2 + NH3 <-> ADP + 2 H+ + Carbamoylphosphate | cytosol | 2.7.2.2 | 888027_._6_._peg_._1733 | -
rxn04453_c: 5-Hydroxyisourate amidohydrolase | H2O + 5-Hydroxyisourate -> H+ + 5-Hydroxy-2-oxo-4-ureido-2,5-dihydro-1H-imidazole-5-carboxylate | cytosol | 3.5.2.17 | 888027_._6_._peg_._994 | -
rxn04457_c: rxn04457 | 5-Hydroxy-2-oxo-4-ureido-2,5-dihydro-1H-imidazole-5-carboxylate -> CO2 + (R)-Allantoin | cytosol | - | - | -
rxn05232_c: 2'-Deoxyadenosine 5'-triphosphate:oxydized-thioredoxin 2'-oxidoreductase | ATP + trdrd -> H2O + dATP + trdox | cytosol | 1.17.4.2 | 888027_._6_._peg_._905 | -
rxn01445_c: 2'-Deoxyguanosine 5'-monophosphate phosphohydrolase | H2O + dGMP -> Phosphate + Deoxyguanosine | cytosol | 3.1.3.5 | 888027_._6_._peg_._875 | -
rxn01444_c: ATP:deoxyguanosine 5'-phosphotransferase | ATP + Deoxyguanosine <-> ADP + H+ + dGMP | cytosol | 2.7.1.113 | ((888027_._6_._peg_._1926 or 888027_._6_._peg_._1927) and (888027_._6_._peg_._1926 or 888027_._6_._peg_._1927)) or (888027_._6_._peg_._1926 or 888027_._6_._peg_._1927) | -
rxn01509_c: ATP:(d)GMP phosphotransferase | ATP + H+ + dGMP <-> ADP + dGDP | cytosol | 2.7.4.12, 2.7.4.8 | 888027_._6_._peg_._196 or 888027_._6_._peg_._196 | -
rxn01508_c: ATP:deoxyadenosine 5'-phosphotransferase | ATP + Deoxyadenosine <-> ADP + H+ + dAMP | cytosol | 2.7.1.76 | (888027_._6_._peg_._1926 or 888027_._6_._peg_._1927) and (888027_._6_._peg_._1926 or 888027_._6_._peg_._1927) | -
rxn01127_c: ATP:dAMP phosphotransferase | ATP + H+ + dAMP <-> ADP + dADP | cytosol | 2.7.4.11, 2.7.4.3 | 888027_._6_._peg_._1776 | -
rxn01507_c: 2'-Deoxyadenosine 5'-monophosphate phosphohydrolase | H2O + dAMP -> Phosphate + Deoxyadenosine | cytosol | 3.1.3.5 | 888027_._6_._peg_._875 | -
rxn01858_c: Deoxyadenosine aminohydrolase | H2O + H+ + Deoxyadenosine -> NH3 + Deoxyinosine | cytosol | 3.5.4.4 | 888027_._6_._peg_._507 | -